Oxidative Phosphorylation in an organism or community that the file does not name
Subsystem of SRR9206076.asm1 (Gibbons-Lab/2021_microbiome_course_data), a genome-scale metabolic model of an organism or community that the file does not name. It holds 26 reactions and 36 genes.
The model file names no subsystems; reactions are grouped by the subsystem or pathway that their identifiers have in BiGG, VMH, KEGG or MetaCyc, so a group may be only a fragment of its pathway.

- ADP [cytosol] + 4 H+ [periplasm] + Phosphate [cytosol] <=> ATP [cytosol] + H2O [cytosol] + 3 H+ [cytosol]. ATP synthase (four protons for one ATP) (periplasm) (EC 3.6.3.14), encoded by (k141_251_88 and k141_251_89) or (k141_251_89 and k141_251_96) or (k141_251_89 and k141_251_91 and k141_251_96). MetaNetX MNXR96136.
- ATP [cytosol] + Calcium [extracellular space] + H2O [cytosol] => ADP [cytosol] + Calcium [cytosol] + H+ [cytosol] + Phosphate [cytosol]. Calcium transport via ABC system (EC 3.6.3.8), encoded by k141_105_26. Rhea 18105, 18106; MetaNetX MNXR96434.
- 2 Ferricytochrome c C42H52FeN8O6S2 [cytosol] + 2 H+ [cytosol] + Ubiquinol-8 [cytosol] => 2 Ferrocytochrome c C42H53FeN8O6S2 [cytosol] + 2 H+ [periplasm] + Ubiquinone-8 [cytosol]. Ubiquinol   cytochrome c reductase, no gene assigned. MetaNetX MNXR96964.
- 2 H+ [cytosol] + 0.5 O2 [cytosol] + Ubiquinol-8 [cytosol] => H2O [cytosol] + 2 H+ [extracellular space] + Ubiquinone-8 [cytosol]. Cytochrome oxidase bd (ubiquinol-8: 2 protons), encoded by k141_134_118. MetaNetX MNXR97031.
- 2 H+ [cytosol] + 0.5 O2 [cytosol] + Ubiquinol-8 [cytosol] => H2O [cytosol] + 2 H+ [periplasm] + Ubiquinone-8 [cytosol]. Cytochrome oxidase bd (ubiquinol-8: 2 protons) (periplasm), encoded by k141_134_118. MetaNetX MNXR97031.
- Hydrogen [cytosol] + 2 H+ [cytosol] + Ubiquinone-8 [cytosol] => 2 H+ [periplasm] + Ubiquinol-8 [cytosol]. Hydrogenase (ubiquinone-8: 2 protons) (periplasm), encoded by k141_412_75. Rhea 29059, 29060; MetaNetX MNXR100753.
- L-Lactate + Ubiquinone-8 => Pyruvate + Ubiquinol-8 in the cytosol. L-Lactate dehydrogenase (ubiquinone) (EC 1.1.2.3), encoded by k141_264_59. MetaNetX MNXR101273.
- H2O + Pyruvate + Ubiquinone-8 => Acetate + CO2 + Ubiquinol-8 in the cytosol. Pyruvate oxidase, encoded by k141_318_18. Rhea 29167, 29168; MetaNetX MNXR103067.
- 4 H+ [cytosol] + NADH [cytosol] + Ubiquinone-8 [cytosol] => 3 H+ [periplasm] + NAD+ [cytosol] + Ubiquinol-8 [cytosol]. NADH dehydrogenase (ubiquinone-8 & 3 protons) (periplasm) (EC 1.6.5.3), encoded by (k141_350_140 and k141_412_74 and k141_412_75 and k141_412_76 and k141_412_77 and k141_412_79 and k141_412_81) or (k141_350_140 and k141_412_74 and k141_412_75 and k141_412_76 and k141_412_77 and k141_412_79 and k141_412_81 and k141_412_83) or (k141_350_140 and k141_350_142 and k141_412_74 and k141_412_75 and k141_412_76 and k141_412_79 and k141_412_80 and k141_412_81 and k141_412_83). MetaNetX MNXR101864.
- H+ + NADH + Ubiquinone-8 => NAD+ + Ubiquinol-8 in the cytosol. NADH dehydrogenase (ubiquinone-8 ), encoded by k141_374_26 or k141_412_83 or (k141_350_140 and k141_350_142 and k141_412_75 and k141_412_76 and k141_412_77 and k141_412_79 and k141_412_81 and k141_412_82). Rhea 29107, 29108; MetaNetX MNXR101872.
- NAD+ + NADPH => NADH + NADP+ in the cytosol. NAD transhydrogenase (EC 1.6.1.1, 1.6.1.2, 1.6.1.3), encoded by k141_374_31 or k141_374_43. Rhea 11692, 11693; KEGG R00112; MetaNetX MNXR101898.
- 5 H+ + 3 NADH + Nitrite => 2 H2O + 3 NAD+ + Ammonium in the cytosol. Nitrite Reductase (NADH) (EC 1.7.1.15, 1.7.1.4), encoded by k141_370_7. Rhea 24628, 24629; KEGG R00787; MetaNetX MNXR102062.
- ATP + Phosphate => ADP + Diphosphate in the cytosol. Polyphosphate kinase, encoded by k141_283_183 or k141_303_5 or k141_355_105.
- ATP + Diphosphate => ADP + Inorganic triphosphate in the cytosol. Polyphosphate kinase, encoded by k141_283_183 or k141_303_5 or k141_355_105.
- FADH2 + Ubiquinone-8 => FAD + Ubiquinol-8 in the cytosol. Succinate dehyrdogenase, encoded by k141_318_2. MetaNetX MNXR104630.
- Ubiquinone-8 + Succinate => Fumarate + Ubiquinol-8 in the cytosol. Succinate dehydrogenase (irreversible), encoded by k141_322_70 or (k141_103_96 and k141_322_70). Rhea 29187, 29188; MetaNetX MNXR99641.
- 2 H+ [periplasm] + NADH [cytosol] + NADP+ [cytosol] => 2 H+ [cytosol] + NAD+ [cytosol] + NADPH [cytosol]. NAD(P) transhydrogenase (periplasm) (EC 1.6.1.1), encoded by k141_374_43. MetaNetX MNXR104805.
- H+ + NADPH + Oxidized thioredoxin => NADP+ + Reduced thioredoxin in the cytosol. Thioredoxin reductase (NADPH) (EC 1.6.4.5, 1.8.1.9), encoded by k141_350_45 or k141_369_7 or k141_392_130 or k141_439_66 or k141_443_124 or (k141_350_45 and k141_443_124) or (k141_392_130 and k141_443_124). KEGG R02016; MetaNetX MNXR104766.
- 2 H+ [cytosol] + Menaquinol 8 [cytosol] + 0.5 O2 [cytosol] => H2O [cytosol] + 2 H+ [periplasm] + Menaquinone 8 [cytosol]. Cytochrome oxidase bd (menaquinol-8: 2 protons) (periplasm), encoded by k141_134_118 or (k141_134_118 and k141_399_2 and k141_65_23). MetaNetX MNXR97032.
- L-Lactate + Menaquinone 8 => Menaquinol 8 + Pyruvate in the cytosol. L-Lactate dehydrogenase (menaquinone) (EC 1.1.2.3), encoded by k141_264_59. MetaNetX MNXR101275.
- Menaquinol 8 + 2 O2 => 2 H+ + Menaquinone 8 + 2 Superoxide anion in the cytosol. Quinol monooxygenase (menaquinol 8), no gene assigned. Rhea 29183, 29184; MetaNetX MNXR103393.
- H+ + Menaquinone 8 + NADH => Menaquinol 8 + NAD+ in the cytosol. NADH dehydrogenase (menaquinone-8 & 0 protons), encoded by k141_374_26 or (k141_350_140 and k141_412_74 and k141_412_75 and k141_412_76 and k141_412_77 and k141_412_79 and k141_412_81) or (k141_350_140 and k141_350_142 and k141_412_75 and k141_412_76 and k141_412_77 and k141_412_79 and k141_412_81 and k141_412_82). Rhea 29243, 29244; MetaNetX MNXR101863.
- 4 H+ [cytosol] + Menaquinone 8 [cytosol] + NADH [cytosol] => 3 H+ [periplasm] + Menaquinol 8 [cytosol] + NAD+ [cytosol]. NADH dehydrogenase (menaquinone-8 & 3 protons) (periplasm) (EC 1.6.5.3), encoded by (k141_350_140 and k141_412_74 and k141_412_75 and k141_412_76 and k141_412_77 and k141_412_79 and k141_412_81) or (k141_350_140 and k141_412_74 and k141_412_75 and k141_412_76 and k141_412_77 and k141_412_79 and k141_412_81 and k141_412_83). MetaNetX MNXR101865.
- 2-Demethylmenaquinone 8 [cytosol] + 4 H+ [cytosol] + NADH [cytosol] => 2-Demethylmenaquinol 8 [cytosol] + 3 H+ [periplasm] + NAD+ [cytosol]. NADH dehydrogenase (demethylmenaquinone-8 & 3 protons) (periplasm) (EC 1.6.5.3), encoded by (k141_350_140 and k141_412_74 and k141_412_75 and k141_412_76 and k141_412_77 and k141_412_79 and k141_412_81) or (k141_350_140 and k141_412_74 and k141_412_75 and k141_412_76 and k141_412_77 and k141_412_79 and k141_412_81 and k141_412_83). MetaNetX MNXR101866.
- 2-Demethylmenaquinol 8 [cytosol] + Tetrathionate [periplasm] => 2-Demethylmenaquinone 8 [cytosol] + 2 H+ [periplasm] + 2 Thiosulfate [periplasm]. Tetrathionate Dehydrogenase Demethylmenaquinol 8 periplasm, no gene assigned. MetaNetX MNXR104780.
- 2-Demethylmenaquinone 8 + H+ + NADH => 2-Demethylmenaquinol 8 + NAD+ in the cytosol. NADH dehydrogenase (demethylmenaquinone-8 & 0 protons), encoded by k141_374_26 or (k141_350_140 and k141_412_74 and k141_412_75 and k141_412_76 and k141_412_77 and k141_412_79 and k141_412_81) or (k141_350_140 and k141_350_142 and k141_412_75 and k141_412_76 and k141_412_77 and k141_412_79 and k141_412_81 and k141_412_82). Rhea 30507, 30508; MetaNetX MNXR101876.